Histidine metabolism in Lacticaseibacillus casei
Subsystem of Lactobacillus casei strain W16 (Tjmoutinho/Lactobacillus), a genome-scale metabolic model of Lacticaseibacillus casei. It holds 14 reactions and 14 genes.
The model file names no subsystems; reactions are grouped by the subsystem or pathway that their identifiers have in BiGG, VMH, KEGG or MetaCyc, so a group may be only a fragment of its pathway.

1. 5-Amino-2-oxopentanoate:2-oxoglutarate aminotransferase (rxn02320_c), EC 2.6.1.9
   2-Oxoglutarate + L-histidinol-phosphate <=> L-Glutamate + imidazole acetol-phosphate  (cytosol)
   Genes: 1582__SBML_DOTUSBML_DOT__peg_._1860 or 1582__SBML_DOTUSBML_DOT__peg_._1870

2. N-Formimino-L-glutamate formiminohydrolase (rxn01639_c), EC 3.5.3.8
   L-Glutamate + Formamide => H2O + N-Formimino-L-glutamate  (cytosol)
   Genes: 1582__SBML_DOTUSBML_DOT__peg_._12

3. 5-Formiminotetrahydrofolate:L-glutamate N-formiminotransferase (rxn01641_c), EC 2.1.2.5
   L-Glutamate + 5-Formiminotetrahydrofolate <=> Tetrahydrofolate + N-Formimino-L-glutamate  (cytosol)
   Genes: 1582__SBML_DOTUSBML_DOT__peg_._137

4. 1-(5-phospho-D-ribosyl)-ATP:diphosphate phospho-alpha-D-ribosyl-transferase (rxn00789_c), EC 2.4.2.17
   ATP + PRPP => PPi + H+ + Phosphoribosyl-ATP  (cytosol)
   Genes: 1582__SBML_DOTUSBML_DOT__peg_._1869

5. Phosphoribosyl-ATP pyrophosphohydrolase (rxn02834_c), EC 3.6.1.31
   H2O + Phosphoribosyl-ATP => PPi + 2 H+ + Phosphoribosyl-AMP  (cytosol)
   Genes: 1582__SBML_DOTUSBML_DOT__peg_._1861 and 1582__SBML_DOTUSBML_DOT__peg_._1862

6. 1-(5-phospho-D-ribosyl)-AMP 1,6-hydrolase (rxn02835_c), EC 3.5.4.19
   H2O + Phosphoribosyl-AMP <=> phosphoribosylformiminoaicar-phosphate  (cytosol)
   Genes: 1582__SBML_DOTUSBML_DOT__peg_._1861 and 1582__SBML_DOTUSBML_DOT__peg_._1862

7. N-(5'-Phospho-D-ribosylformimino)-5-amino-1- (5''-phospho-D-ribosyl)-4-imidazolecarboxamide ketol-isomerase (rxn03175_c), EC 5.3.1.16
   H+ + phosphoribosylformiminoaicar-phosphate <=> phosphoribulosylformimino-AICAR-phosphate  (cytosol)
   Genes: 1582__SBML_DOTUSBML_DOT__peg_._1864

8. Imidazole-glycerol-3-phosphate synthase (rxn03135_c), EC 2.4.2.-, 4.1.3.-, 4.3.2.10
   L-Glutamine + phosphoribulosylformimino-AICAR-phosphate => L-Glutamate + 2 H+ + D-erythro-imidazol-glycerol-phosphate + AICAR  (cytosol)
   Genes: 1582__SBML_DOTUSBML_DOT__peg_._1863

9. D-erythro-1-(Imidazol-4-yl)glycerol 3-phosphate hydro-lyase (rxn02473_c), EC 4.2.1.19
   D-erythro-imidazol-glycerol-phosphate => H2O + imidazole acetol-phosphate  (cytosol)
   Genes: 1582__SBML_DOTUSBML_DOT__peg_._1866

10. L-Histidinol-phosphate phosphohydrolase (rxn02160_c), EC 3.1.3.15
   H2O + L-histidinol-phosphate => Phosphate + L-Histidinol  (cytosol)
   Genes: 1582__SBML_DOTUSBML_DOT__peg_._1428

11. L-Histidinol:NAD+ oxidoreductase (rxn02159_c), EC 1.1.1.23
   NAD + L-Histidinol <=> NADH + H+ + L-Histidinal  (cytosol)
   Genes: 1582__SBML_DOTUSBML_DOT__peg_._1867 or 1582__SBML_DOTUSBML_DOT__peg_._1867

12. L-Histidinal:NAD+ oxidoreductase (rxn00863_c), EC 1.1.1.23
   H2O + NAD + L-Histidinal => NADH + 2 H+ + L-Histidine  (cytosol)
   Genes: 1582__SBML_DOTUSBML_DOT__peg_._1867 or 1582__SBML_DOTUSBML_DOT__peg_._1867

13. beta-Alanyl-N(pai)-methyl-L-histidine hydrolase (rxn02353_c), EC 3.4.13.20, 3.4.13.5
   H2O + Anserine <=> beta-Alanine + 1-Methylhistidine  (cytosol)
   Genes: 1582__SBML_DOTUSBML_DOT__peg_._883

14. N-Formyl-L-aspartate amidohydrolase (rxn00376_c), EC 3.5.1.15, 3.5.1.8
   H2O + N-Formyl-L-aspartate <=> L-Aspartate + Formate  (cytosol)
   Genes: 1582__SBML_DOTUSBML_DOT__peg_._2623

Genes: 1582__SBML_DOTUSBML_DOT__peg_._1860, 1582__SBML_DOTUSBML_DOT__peg_._1870, 1582__SBML_DOTUSBML_DOT__peg_._1869, 1582__SBML_DOTUSBML_DOT__peg_._1428, 1582__SBML_DOTUSBML_DOT__peg_._1867, 1582__SBML_DOTUSBML_DOT__peg_._1861, 1582__SBML_DOTUSBML_DOT__peg_._1862, 1582__SBML_DOTUSBML_DOT__peg_._883, 1582__SBML_DOTUSBML_DOT__peg_._1864, 1582__SBML_DOTUSBML_DOT__peg_._2623, 1582__SBML_DOTUSBML_DOT__peg_._1863, 1582__SBML_DOTUSBML_DOT__peg_._12, 1582__SBML_DOTUSBML_DOT__peg_._1866, 1582__SBML_DOTUSBML_DOT__peg_._137